One subsystem of AGORA2 Escherichia coli KTE48, a genome-scale metabolic model of Escherichia coli KTE48, version 2.01: 6 reactions and 8 genes.

1. Carnityl-CoA dehydratse, EC 4.2.1.149
   L-Carnitinyl-CoA ⇌ crotonobetainyl-CoA + Water  (cytosol)
   Genes: A1S5_RS18985 or WP_000004397.1
   MetaNetX MNXR20191

2. 2,3-dihydroxybenzoate adenylate synthase, EC 2.7.7.58
   2,3-Dihydroxybenzoate + ATP + proton → (2,3-Dihydroxybenzoyl)adenylate + Diphosphate  (cytosol)
   Genes: A1S5_RS16010
   MetaNetX MNXR1543

3. Protein arginine iminohydrolase
   L-Arginyl-Protein + Water + proton ⇌ Ammonium + Protein L-citrulline  (cytosol)
   Genes: A1S5_RS16665

4. NADPH protein-disulfide oxidoreductase
   Nicotinamide adenine dinucleotide phosphate + Protein dithiol ⇌ proton + Nicotinamide adenine dinucleotide phosphate - reduced + Protein disulfide  (cytosol)
   Genes: A1S5_RS20370
   MetaNetX MNXR7442

5. triphosphoribosyl-dephospho-CoA synthase
   ATP + Dephospho-CoA + proton ⇌ Adenine + 2-(5-triphosphoribosyl)-3-dephospho-CoA  (cytosol)
   Genes: A1S5_RS06500 or WP_001295473.1

6. Peptide-methionine thioredoxin-disulfide S-oxidoreductase
   Water + Peptide-L-methionine + Oxidized thioredoxin ⇌ Peptide-L-methionine (R)-S-oxide + Reduced thioredoxin  (cytosol)
   Genes: A1S5_RS10140
   MetaNetX MNXR85179

Subsystem: Others